Squalene and cholesterol synthesis in an organism or community that the file does not name
Subsystem of Recon (CompBtBs/COBRAxy), a genome-scale metabolic model of an organism or community that the file does not name. It holds 5 reactions and 6 genes.

1. Desmosterol Reductase
   H+ + NADPH + Desmosterol → NADP+ + Cholesterol  (endoplasmic reticulum)
   Genes: G_1718__46__1
   Evidence: PMID 12121718, 17015489, 18216769, 6833883, 11229876
   Note: Enterocytes stand next to liver in endogenous cholesterol synthesis. in rats they provide 25% of bodys cholesterol. the crypt epithelial cells synthesize maximum cholesterol when compared to other parts of the GI tract (PMCID: PMC292609). Reactions till farnesyl pyrophosphate operates in cytosol, however, further steps including squalene synthase operates in E.R (Harpers illustrated Biochemistry (2009) 28th edition, Lange medical publications, chapter 26, page 224-227). all the cholesterol synthesis enzymes have also been found in peroxisomes (PMID: 12121718), no evidence for enterocyte sub-ce

2. Mevalonate Kinase (ATP) Cytosol
   ATP + (R)-Mevalonate → H+ + ADP + (R)-5-Phosphonatomevalonate  (cytosol)
   Genes: G_4598__46__1
   Evidence: PMID 12121718, 17015489, 18216769, 6833883, 11229876
   Note: Enterocytes stand next to liver in endogenous cholesterol synthesis. in rats they provide 25% of bodys cholesterol. the crypt epithelial cells synthesize maximum cholesterol when compared to other parts of the GI tract (PMCID: PMC292609). Reactions till farnesyl pyrophosphate operates in cytosol, however, further steps including squalene synthase operates in E.R (Harpers illustrated Biochemistry (2009) 28th edition, Lange medical publications, chapter 26, page 224-227). all the cholesterol synthesis enzymes have also been found in peroxisomes (PMID: 12121718), no evidence for enterocyte sub-ce

3. Phosphomevalonate Kinase, Cytosol
   ATP + (R)-5-Phosphonatomevalonate → ADP + (R)-5-Diphosphomevalonate  (cytosol)
   Genes: G_10654__46__1
   Evidence: PMID 12121718, 17015489, 18216769, 6833883, 11229876
   Note: Enterocytes stand next to liver in endogenous cholesterol synthesis. in rats they provide 25% of bodys cholesterol. the crypt epithelial cells synthesize maximum cholesterol when compared to other parts of the GI tract (PMCID: PMC292609). Reactions till farnesyl pyrophosphate operates in cytosol, however, further steps including squalene synthase operates in E.R (Harpers illustrated Biochemistry (2009) 28th edition, Lange medical publications, chapter 26, page 224-227). all the cholesterol synthesis enzymes have also been found in peroxisomes (PMID: 12121718), no evidence for enterocyte sub-ce

4. Diphosphomevalonate Decarboxylase, Cytosol
   ATP + (R)-5-Diphosphomevalonate → ADP + Orthophosphate + CO2 + Isopentenyl Diphosphate  (cytosol)
   Genes: G_4597__46__1
   Evidence: PMID 12121718, 17015489, 18216769, 6833883, 11229876
   Note: Enterocytes stand next to liver in endogenous cholesterol synthesis. in rats they provide 25% of bodys cholesterol. the crypt epithelial cells synthesize maximum cholesterol when compared to other parts of the GI tract (PMCID: PMC292609). Reactions till farnesyl pyrophosphate operates in cytosol, however, further steps including squalene synthase operates in E.R (Harpers illustrated Biochemistry (2009) 28th edition, Lange medical publications, chapter 26, page 224-227). all the cholesterol synthesis enzymes have also been found in peroxisomes (PMID: 12121718), no evidence for enterocyte sub-ce

5. Isopentenyl-Diphosphate D-Isomerase, EC 5.3.3.2
   Isopentenyl Diphosphate ⇌ Dimethylallyl Diphosphate  (cytosol)
   Genes: G_3422__46__1 or G_91734__46__1
   Evidence: PMID 12121718, 17015489, 18216769, 6833883, 11229876
   Note: Enterocytes stand next to liver in endogenous cholesterol synthesis. in rats they provide 25% of bodys cholesterol. the crypt epithelial cells synthesize maximum cholesterol when compared to other parts of the GI tract (PMCID: PMC292609). Reactions till farnesyl pyrophosphate operates in cytosol, however, further steps including squalene synthase operates in E.R (Harpers illustrated Biochemistry (2009) 28th edition, Lange medical publications, chapter 26, page 224-227). all the cholesterol synthesis enzymes have also been found in peroxisomes (PMID: 12121718), no evidence for enterocyte sub-ce